AGORA 1.03 Actinomyces oris K20: Squalene and cholesterol synthesis
Organism: Actinomyces oris K20
4 reactions and 5 genes.

- ATP + (R)-mevalonate -> (R)-5-phosphonatomevalonate(3-) + ADP + H+ in the cytosol. Mevalonate Kinase (ATP) Cytosol, encoded by g.27961.CDS.593.
- (R)-5-phosphonatomevalonate(3-) + ATP -> (R)-5-Diphosphomevalonate + ADP in the cytosol. Phosphomevalonate Kinase, Cytosol, encoded by g.27961.CDS.143.
- (R)-5-Diphosphomevalonate + ATP -> ADP + CO2 + Isopentenyl diphosphate + phosphate in the cytosol. Diphosphomevalonate Decarboxylase, Cytosol, encoded by g.27961.CDS.57.
- Isopentenyl diphosphate <-> Dimethylallyl diphosphate in the cytosol. Isopentenyl-Diphosphate D-Isomerase (EC 5.3.3.2), encoded by g.27961.CDS.135 or g.27961.CDS.823.

Genes: g.27961.CDS.57, g.27961.CDS.135, g.27961.CDS.823, g.27961.CDS.593, g.27961.CDS.143